# 2-Oxocarboxylic acid metabolism - Nonlabens ponticola
KEGG pathway noj01210
Organism: Nonlabens ponticola (Prokaryotes > Bacteria > Bacteroidota > Nonlabens)
Genes are placed on KEGG's reference pathway by orthology. The organism may not use every step.
Only part of this genome's gene assignments is listed here.
Class: Pathway map

Citrate cycle, first carbon oxidation, oxaloacetate => 2-oxoglutarate (module M00010, complete in this genome):
1) Oxaloacetate + Acetyl-CoA => Citrate. Citrate + CoA <=> Acetyl-CoA + H2O + Oxaloacetate (R00351, EC 2.3.3.1). Catalysed by citrate synthase: EJ995_12320.
2) Citrate => Isocitrate. Citrate <=> cis-Aconitate + H2O (R01325, EC 4.2.1.3). Catalysed by aconitate hydratase: EJ995_11920. Then: Isocitrate <=> cis-Aconitate + H2O (R01900, EC 4.2.1.3). Catalysed by aconitate hydratase: EJ995_11920. Alternatively: Citrate <=> Isocitrate (R01324, EC 4.2.1.3). Catalysed by aconitate hydratase: EJ995_11920.
3) Isocitrate => 2-Oxoglutarate. Isocitrate + NADP+ <=> Oxalosuccinate + NADPH + H+ (R01899, EC 1.1.1.42). Catalysed by isocitrate dehydrogenase: EJ995_11270. Then: Oxalosuccinate <=> 2-Oxoglutarate + CO2 (R00268, EC 1.1.1.42). Catalysed by isocitrate dehydrogenase: EJ995_11270. Alternatively: Isocitrate + NADP+ <=> 2-Oxoglutarate + CO2 + NADPH + H+ (R00267, EC 1.1.1.42). Catalysed by isocitrate dehydrogenase: EJ995_11270.

Further reactions:
  3-Methyl-2-oxobutanoic acid <=> L-Valine. L-Valine + 2-Oxoglutarate <=> 3-Methyl-2-oxobutanoic acid + L-Glutamate (R01214, EC 2.6.1.42). Catalysed by branched-chain amino acid aminotransferase: EJ995_09870.
  (S)-3-Methyl-2-oxopentanoic acid <=> L-Isoleucine. L-Isoleucine + 2-Oxoglutarate <=> (S)-3-Methyl-2-oxopentanoic acid + L-Glutamate (R02199, EC 2.6.1.42). Catalysed by branched-chain amino acid aminotransferase: EJ995_09870.
  N-Acetyl-L-glutamate 5-semialdehyde => N-Acetylornithine. N-Acetylornithine + 2-Oxoglutarate <=> N-Acetyl-L-glutamate 5-semialdehyde + L-Glutamate (R02283, EC 2.6.1.11). Catalysed by acetylornithine/N-succinyldiaminopimelate aminotransferase: EJ995_08870.
  N-Acetylornithine => L-Ornithine. N-Acetylornithine + H2O <=> Acetate + L-Ornithine (R00669, EC 3.5.1.16). Catalysed by acetylornithine deacetylase: EJ995_08890.
  4-Phospho-L-aspartate => L-Aspartate 4-semialdehyde. L-Aspartate 4-semialdehyde + Orthophosphate + NADP+ <=> 4-Phospho-L-aspartate + NADPH + H+ (R02291, EC 1.2.1.11). Catalysed by aspartate-semialdehyde dehydrogenase: EJ995_02675.
  2-Oxoglutarate => Succinyl-CoA. 2-Oxoglutarate + CoA + NAD+ <=> Succinyl-CoA + CO2 + NADH + H+ (R08549, EC 1.2.1.105). Catalysed by 2-oxoglutarate dehydrogenase E1 component: EJ995_01295; dihydrolipoyl dehydrogenase: lpdA (EJ995_05925), lpdA (EJ995_10870); 2-oxoglutarate dehydrogenase E2 component (dihydrolipoamide succinyltransferase): odhB (EJ995_01290), EJ995_05345, EJ995_06065.
  2-Oxoadipate => Glutaryl-CoA. 2-Oxoadipate + CoA + NAD+ <=> Glutaryl-CoA + CO2 + NADH + H+ (R01933, EC 1.2.1.-). Catalysed by dihydrolipoyl dehydrogenase: lpdA; 2-oxoglutarate dehydrogenase E2 component (dihydrolipoamide succinyltransferase): odhB, EJ995_05345, EJ995_06065.
  Pyruvate => Acetyl-CoA. Pyruvate + CoA + NAD+ <=> Acetyl-CoA + CO2 + NADH + H+ (R00209, EC 1.2.1.104). Catalysed by pyruvate dehydrogenase E1 component subunit alpha: pdhA (EJ995_05045); pyruvate dehydrogenase E1 component subunit beta: EJ995_04070; dihydrolipoyl dehydrogenase: lpdA; pyruvate dehydrogenase E2 component (dihydrolipoyllysine-residue acetyltransferase): EJ995_05050.
  3-Methyl-2-oxobutanoic acid => 2-Methylpropanoyl-CoA. 3-Methyl-2-oxobutanoic acid + CoA + NAD+ <=> 2-Methylpropanoyl-CoA + CO2 + NADH + H+ (R01210, EC 1.2.1.25). Catalysed by dihydrolipoyl dehydrogenase: lpdA; 2-oxoisovalerate dehydrogenase E1 component: EJ995_09030.
  2-Oxobutanoate <=> (S)-2-Aminobutanoate. (S)-2-Aminobutanoate + 2-Oxoglutarate <=> 2-Oxobutanoate + L-Glutamate (R10991, EC 2.6.1.42). Catalysed by branched-chain amino acid aminotransferase: EJ995_09870.
  (S)-3-Methyl-2-oxopentanoic acid => (S)-2-Methylbutanoyl-CoA. (S)-3-Methyl-2-oxopentanoic acid + CoA + NAD+ <=> (S)-2-Methylbutanoyl-CoA + CO2 + NADH + H+ (R03171, EC 1.2.1.25). Catalysed by dihydrolipoyl dehydrogenase: lpdA; 2-oxoisovalerate dehydrogenase E1 component: EJ995_09030.
  4-Methyl-2-oxopentanoate <=> L-Leucine. L-Leucine + 2-Oxoglutarate <=> 4-Methyl-2-oxopentanoate + L-Glutamate (R01090, EC 2.6.1.42). Catalysed by branched-chain amino acid aminotransferase: EJ995_09870.
  4-Methyl-2-oxopentanoate => 3-Methylbutanoyl-CoA. 4-Methyl-2-oxopentanoate + CoA + NAD+ <=> 3-Methylbutanoyl-CoA + CO2 + NADH + H+ (R01651, EC 1.2.1.25). Catalysed by dihydrolipoyl dehydrogenase: lpdA; 2-oxoisovalerate dehydrogenase E1 component: EJ995_09030.
  Links 2-Oxo-5-methylthiopentanoic acid and Homomethionine. 2-Oxo-5-methylthiopentanoic acid + L-Amino acid <=> Homomethionine + 2-Oxo acid (R08622, EC 2.6.1.-). Catalysed by branched-chain amino acid aminotransferase: EJ995_09870.
  Links 2-Oxo-6-methylthiohexanoic acid and Dihomomethionine. 2-Oxo-6-methylthiohexanoic acid + L-Amino acid <=> Dihomomethionine + 2-Oxo acid (R08626, EC 2.6.1.-). Catalysed by branched-chain amino acid aminotransferase: EJ995_09870.

Modules complete in this genome:
  Citrate cycle, first carbon oxidation, oxaloacetate => 2-oxoglutarate (M00010)
  Citrate cycle, second carbon oxidation, 2-oxoglutarate => oxaloacetate (M00011)
  Pyruvate oxidation, pyruvate => acetyl-CoA (M00307)
